Biosynthesis of cofactors - Bradyrhizobium guangdongense (part 1 of 2)
KEGG pathway bgq01240
Organism: Bradyrhizobium guangdongense (Prokaryotes > Bacteria > Alphaproteobacteria > Bradyrhizobium)
The steps and any description are KEGG's general ones. This genome's genes are matched to them by orthology.
Class: Pathway map

Cobalamin biosynthesis, aerobic, uroporphyrinogen III => precorrin 2 => cobyrinate a,c-diamide (module M00925, complete in this genome)
1) Uroporphyrinogen III => Precorrin 2. 2 S-Adenosyl-L-methionine + Uroporphyrinogen III <=> 2 S-Adenosyl-L-homocysteine + Precorrin 2 (R03194, EC 2.1.1.107). Catalysed by uroporphyrin-III C-methyltransferase / precorrin-2 dehydrogenase / sirohydrochlorin ferrochelatase: cobA (X265_06805); uroporphyrin-III C-methyltransferase: cobA (X265_24755).
2) Precorrin 2 => Precorrin 3A. S-Adenosyl-L-methionine + Precorrin 2 <=> S-Adenosyl-L-homocysteine + Precorrin 3A + H+ (R03948, EC 2.1.1.130). Catalysed by precorrin-2/cobalt-factor-2 C20-methyltransferase: X265_24790.
3) Precorrin 3A => Precorrin 3B. Precorrin 3A + Oxygen + NADH + H+ <=> Precorrin 3B + NAD+ + H2O (R05217, EC 1.14.13.83). Catalysed by precorrin-3B synthase: cobG (X265_24800).
4) Precorrin 3B => Precorrin 4. S-Adenosyl-L-methionine + Precorrin 3B <=> S-Adenosyl-L-homocysteine + Precorrin 4 (R05180, EC 2.1.1.131). Catalysed by precorrin-3B C17-methyltransferase / cobalt-factor III methyltransferase: cobJ (X265_24785).
5) Precorrin 4 => Precorrin 5. S-Adenosyl-L-methionine + Precorrin 4 <=> S-Adenosyl-L-homocysteine + Precorrin 5 (R05181, EC 2.1.1.133). Catalysed by precorrin-4/cobalt-precorrin-4 C11-methyltransferase: cobM (X265_24765).
6) Precorrin 5 => Precorrin 6X. Precorrin 6X + Acetate + S-Adenosyl-L-homocysteine <=> Precorrin 5 + S-Adenosyl-L-methionine + H2O (R05219, EC 2.1.1.152). Catalysed by precorrin-6A synthase: cobF (X265_24750).
7) Precorrin 6X => Precorrin 6Y. Precorrin 6Y + NADP+ <=> Precorrin 6X + NADPH + H+ (R05150, EC 1.3.1.54). Catalysed by precorrin-6A/cobalt-precorrin-6A reductase: X265_24780.
8) Precorrin 6Y => Precorrin 8X. 2 S-Adenosyl-L-methionine + Precorrin 6Y <=> 2 S-Adenosyl-L-homocysteine + Precorrin 8X + CO2 (R05149, EC 2.1.1.132). Catalysed by precorrin-6B C5,15-methyltransferase / cobalt-precorrin-6B C5,C15-methyltransferase: X265_24775.
9) Precorrin 8X <=> Hydrogenobyrinate (R05177, EC 5.4.99.61). Catalysed by precorrin-8X/cobalt-precorrin-8 methylmutase: X265_24795.
10) Hydrogenobyrinate => Hydrogenobyrinate a,c diamide. Hydrogenobyrinate + 2 L-Glutamine + 2 ATP + 2 H2O <=> Hydrogenobyrinate a,c diamide + 2 Orthophosphate + 2 L-Glutamate + 2 ADP (R05224, EC 6.3.5.9). Catalysed by cobyrinic acid a,c-diamide synthase: X265_24760.
11) Hydrogenobyrinate a,c diamide => Cob(II)yrinate a,c diamide. Hydrogenobyrinate a,c diamide + Cobalt ion + ATP + H2O <=> Cob(II)yrinate a,c diamide + Orthophosphate + ADP + H+ (R05227, EC 6.6.1.2). Catalysed by cobaltochelatase CobN: X265_24805; cobaltochelatase CobS: cobS (X265_03055); cobaltochelatase CobT: cobT (X265_03060).

Cobalamin biosynthesis, cobyrinate a,c-diamide => cobalamin (module M00122, complete in this genome)
1) Cob(II)yrinate a,c diamide => Adenosyl cobyrinate a,c diamide. 2 ATP + 2 Cob(II)yrinate a,c diamide + [Reduced NADPH---hemoprotein reductase] <=> 2 Triphosphate + 2 Adenosyl cobyrinate a,c diamide + [Oxidized NADPH---hemoprotein reductase] (R12184, EC 2.5.1.17). Catalysed by cob(I)alamin adenosyltransferase: X265_33080; cob(I)alamin adenosyltransferase: cobO (X265_24820).
2) Adenosyl cobyrinate a,c diamide => Adenosyl cobyrinate hexaamide. Adenosyl cobyrinate a,c diamide + 4 L-Glutamine + 4 ATP + 4 H2O <=> Adenosyl cobyrinate hexaamide + 4 L-Glutamate + 4 Orthophosphate + 4 ADP (R05225, EC 6.3.5.10). Catalysed by adenosylcobyric acid synthase: X265_24825.
3) Adenosyl cobyrinate hexaamide => Adenosyl cobinamide. ATP + Adenosyl cobyrinate hexaamide + (R)-1-Aminopropan-2-ol <=> ADP + Orthophosphate + Adenosyl cobinamide (R07302, EC 6.3.1.10). Catalysed by cobalamin biosynthesis protein CobC: X265_24830; adenosylcobinamide-phosphate synthase: cobD (X265_24835).
4) Adenosyl cobinamide => Adenosyl cobinamide phosphate. Adenosyl cobinamide + ATP <=> Adenosyl cobinamide phosphate + ADP (R05221, EC 2.7.1.156). Catalysed by adenosylcobinamide kinase / adenosylcobinamide-phosphate guanylyltransferase: X265_24840. Alternatively: Adenosyl cobinamide + GTP <=> Adenosyl cobinamide phosphate + GDP (R06558, EC 2.7.1.156). Catalysed by adenosylcobinamide kinase / adenosylcobinamide-phosphate guanylyltransferase: X265_24840.
Alternative to steps 3-4: Adenosyl cobyrinate hexaamide => Adenosyl cobinamide phosphate. Adenosyl cobyrinate hexaamide + D-1-Aminopropan-2-ol O-phosphate + ATP <=> Adenosyl cobinamide phosphate + ADP + Orthophosphate (R06529, EC 6.3.1.10). Catalysed by cobalamin biosynthesis protein CobC: X265_24830; adenosylcobinamide-phosphate synthase: cobD.
5) Adenosyl cobinamide phosphate => Adenosine-GDP-cobinamide. Adenosyl cobinamide phosphate + GTP <=> Adenosine-GDP-cobinamide + Diphosphate (R05222, EC 2.7.7.62). Catalysed by adenosylcobinamide kinase / adenosylcobinamide-phosphate guanylyltransferase: X265_24840.
6) New starting compound: Dimethylbenzimidazole => N1-(5-Phospho-alpha-D-ribosyl)-5,6-dimethylbenzimidazole. Nicotinate D-ribonucleotide + Dimethylbenzimidazole <=> Nicotinate + N1-(5-Phospho-alpha-D-ribosyl)-5,6-dimethylbenzimidazole + H+ (R04148, EC 2.4.2.21). Catalysed by nicotinate-nucleotide--dimethylbenzimidazole phosphoribosyltransferase: cobT (X265_24745).
7) N1-(5-Phospho-alpha-D-ribosyl)-5,6-dimethylbenzimidazole => alpha-Ribazole. N1-(5-Phospho-alpha-D-ribosyl)-5,6-dimethylbenzimidazole + H2O <=> alpha-Ribazole + Orthophosphate (R04594, EC 3.1.3.73). Catalysed by alpha-ribazole phosphatase: X265_22950, X265_24740.
8) Adenosine-GDP-cobinamide + alpha-Ribazole => Cobamide coenzyme. Cobamide coenzyme + GMP <=> Adenosine-GDP-cobinamide + alpha-Ribazole (R05223, EC 2.7.8.26). Catalysed by adenosylcobinamide-GDP ribazoletransferase: cobS (X265_24845).

NAD biosynthesis, aspartate => quinolinate => NAD (module M00115, complete in this genome)
1) L-Aspartate => Iminoaspartate. L-Aspartate + Oxygen <=> Iminoaspartate + Hydrogen peroxide (R00481, EC 1.4.3.16). Catalysed by L-aspartate oxidase: X265_28330. Alternatively: L-Aspartate + NAD+ <=> Iminoaspartate + NADH + H+ (R07410, EC 1.4.1.21). Catalysed by aspartate dehydrogenase: X265_10355. Alternatively: L-Aspartate + NADP+ <=> Iminoaspartate + NADPH + H+ (R07407, EC 1.4.1.21). Catalysed by aspartate dehydrogenase: X265_10355.
2) Iminoaspartate => Quinolinate. Quinolinate + 2 H2O + Orthophosphate <=> Iminoaspartate + Glycerone phosphate (R04292, EC 2.5.1.72). Catalysed by quinolinate synthase: X265_28325.
3) Quinolinate => Nicotinate D-ribonucleotide. Nicotinate D-ribonucleotide + Diphosphate + CO2 <=> Quinolinate + 5-Phospho-alpha-D-ribose 1-diphosphate (R03348, EC 2.4.2.19). Catalysed by nicotinate-nucleotide pyrophosphorylase (carboxylating): nadC (X265_28335).
4) Nicotinate D-ribonucleotide => Deamino-NAD+. ATP + Nicotinate D-ribonucleotide <=> Diphosphate + Deamino-NAD+ (R03005, EC 2.7.7.18). Catalysed by nicotinate-nucleotide adenylyltransferase: X265_02120.
5) Deamino-NAD+ => NAD+. ATP + Deamino-NAD+ + Ammonia <=> AMP + Diphosphate + NAD+ (R00189, EC 6.3.1.5). Catalysed by NAD+ synthase: X265_24415. Alternatively: ATP + Deamino-NAD+ + L-Glutamine + H2O <=> AMP + Diphosphate + NAD+ + L-Glutamate (R00257, EC 6.3.5.1). Catalysed by NAD+ synthase (glutamine-hydrolysing): X265_19555.

Tetrahydrofolate biosynthesis, GTP => THF (module M00126, complete in this genome)
1) GTP => Formamidopyrimidine nucleoside triphosphate. GTP + H2O <=> Formamidopyrimidine nucleoside triphosphate (R00428, EC 3.5.4.16). Catalysed by GTP cyclohydrolase IA: folE (X265_16010), folE (X265_26060).
2) Formamidopyrimidine nucleoside triphosphate => 2,5-Diaminopyrimidine nucleoside triphosphate. Formamidopyrimidine nucleoside triphosphate + H2O <=> 2,5-Diaminopyrimidine nucleoside triphosphate + Formate (R05046, EC 3.5.4.16). Catalysed by GTP cyclohydrolase IA: folE.
3) 2,5-Diaminopyrimidine nucleoside triphosphate <=> 2,5-Diamino-6-(5'-triphosphoryl-3',4'-trihydroxy-2'-oxopentyl)-amino-4-oxopyrimidine (R05048, EC 3.5.4.16). Catalysed by GTP cyclohydrolase IA: folE.
4) 2,5-Diamino-6-(5'-triphosphoryl-3',4'-trihydroxy-2'-oxopentyl)-amino-4-oxopyrimidine => 7,8-Dihydroneopterin 3'-triphosphate. 7,8-Dihydroneopterin 3'-triphosphate + H2O <=> 2,5-Diamino-6-(5'-triphosphoryl-3',4'-trihydroxy-2'-oxopentyl)-amino-4-oxopyrimidine (R04639, EC 3.5.4.16). Catalysed by GTP cyclohydrolase IA: folE.
5) 7,8-Dihydroneopterin 3'-triphosphate => Dihydroneopterin phosphate. Reaction R04638. No gene is listed for this step.
6) Dihydroneopterin phosphate => 7,8-Dihydroneopterin. Reaction R04621. No gene is listed for this step.
Alternative to steps 5-6: 7,8-Dihydroneopterin 3'-triphosphate => 7,8-Dihydroneopterin. 7,8-Dihydroneopterin 3'-triphosphate + 3 H2O <=> 7,8-Dihydroneopterin + 3 Orthophosphate (R04620, EC 3.1.3.1). Catalysed by alkaline phosphatase D: X265_01575, X265_23350.
7) 7,8-Dihydroneopterin => 6-(Hydroxymethyl)-7,8-dihydropterin. 7,8-Dihydroneopterin <=> Glycolaldehyde + 6-(Hydroxymethyl)-7,8-dihydropterin (R03504, EC 4.1.2.25). Catalysed by 7,8-dihydroneopterin aldolase/epimerase/oxygenase: folB (X265_25720).
8) 6-(Hydroxymethyl)-7,8-dihydropterin => 6-Hydroxymethyl-7,8-dihydropterin diphosphate. ATP + 6-(Hydroxymethyl)-7,8-dihydropterin <=> AMP + 6-Hydroxymethyl-7,8-dihydropterin diphosphate (R03503, EC 2.7.6.3). Catalysed by 2-amino-4-hydroxy-6-hydroxymethyldihydropteridine diphosphokinase: folK (X265_25725).
9) From the product of step 7: 6-(Hydroxymethyl)-7,8-dihydropterin => Dihydropteroate. 6-(Hydroxymethyl)-7,8-dihydropterin + 4-Aminobenzoate <=> Dihydropteroate + H2O (R03066, EC 2.5.1.15). Catalysed by dihydropteroate synthase: folP (X265_25715).
10) From the product of step 8: 6-Hydroxymethyl-7,8-dihydropterin diphosphate => Dihydropteroate. 6-Hydroxymethyl-7,8-dihydropterin diphosphate + 4-Aminobenzoate <=> Diphosphate + Dihydropteroate (R03067, EC 2.5.1.15). Catalysed by dihydropteroate synthase: folP.
11) Dihydropteroate => Dihydrofolate. ATP + Dihydropteroate + L-Glutamate <=> ADP + Orthophosphate + Dihydrofolate (R02237, EC 6.3.2.12, 6.3.2.17). Catalysed by dihydrofolate synthase / folylpolyglutamate synthase: X265_00395.
12) Dihydrofolate <=> Tetrahydrofolate. Tetrahydrofolate + NAD+ <=> Dihydrofolate + NADH + H+ (R00936, EC 1.5.1.3). Catalysed by dihydrofolate reductase: X265_10615. Alternatively: Tetrahydrofolate + NADP+ <=> Dihydrofolate + NADPH + H+ (R00939, EC 1.5.1.3). Catalysed by dihydrofolate reductase: X265_10615.

Pyrimidine ribonucleotide biosynthesis, UMP => UDP/UTP,CDP/CTP (module M00052, complete in this genome)
1) UMP <=> UDP. ATP + UMP <=> ADP + UDP (R00158, EC 2.7.4.22). Catalysed by uridylate kinase: X265_20795.
2) UDP <=> UTP. ATP + UDP <=> ADP + UTP (R00156, EC 2.7.4.6). Catalysed by nucleoside-diphosphate kinase: X265_17145.
3) UTP => CTP. ATP + UTP + Ammonia <=> ADP + Orthophosphate + CTP (R00571, EC 6.3.4.2). Catalysed by CTP synthase: X265_20590. Alternatively: ATP + UTP + L-Glutamine + H2O <=> ADP + Orthophosphate + CTP + L-Glutamate (R00573, EC 6.3.4.2). Catalysed by CTP synthase: X265_20590.
4) CTP <=> CDP. ATP + CDP <=> ADP + CTP (R00570, EC 2.7.4.6). Catalysed by nucleoside-diphosphate kinase: X265_17145.

Coenzyme A biosynthesis, pantothenate => CoA (module M00120, complete in this genome)
1) Pantothenate => D-4'-Phosphopantothenate. ATP + Pantothenate <=> ADP + D-4'-Phosphopantothenate (R03018, EC 2.7.1.33). Catalysed by type I pantothenate kinase: X265_00965.
2) D-4'-Phosphopantothenate => (R)-4'-Phosphopantothenoyl-L-cysteine. CTP + D-4'-Phosphopantothenate + L-Cysteine <=> CMP + Diphosphate + (R)-4'-Phosphopantothenoyl-L-cysteine (R04231, EC 6.3.2.5). Catalysed by phosphopantothenoylcysteine decarboxylase / phosphopantothenate---cysteine ligase: coaBC (X265_00345).
3) (R)-4'-Phosphopantothenoyl-L-cysteine => Pantetheine 4'-phosphate. (R)-4'-Phosphopantothenoyl-L-cysteine <=> Pantetheine 4'-phosphate + CO2 (R03269, EC 4.1.1.36). Catalysed by phosphopantothenoylcysteine decarboxylase / phosphopantothenate---cysteine ligase: coaBC.
4) Pantetheine 4'-phosphate => Dephospho-CoA. ATP + Pantetheine 4'-phosphate <=> Diphosphate + Dephospho-CoA (R03035, EC 2.7.7.3). Catalysed by pantetheine-phosphate adenylyltransferase: X265_20065.
5) Dephospho-CoA => CoA. ATP + Dephospho-CoA <=> ADP + CoA (R00130, EC 2.7.1.24). Catalysed by dephospho-CoA kinase: X265_01045.

Molybdenum cofactor biosynthesis, GTP => molybdenum cofactor (module M00880, complete in this genome)
1) GTP => (8S)-3',8-Cyclo-7,8-dihydroguanosine 5'-triphosphate. GTP + S-Adenosyl-L-methionine + Reduced acceptor <=> (8S)-3',8-Cyclo-7,8-dihydroguanosine 5'-triphosphate + 5'-Deoxyadenosine + L-Methionine + Acceptor (R09394, EC 4.1.99.22). Catalysed by GTP 3',8-cyclase: X265_24560.
2) (8S)-3',8-Cyclo-7,8-dihydroguanosine 5'-triphosphate => Precursor Z. (8S)-3',8-Cyclo-7,8-dihydroguanosine 5'-triphosphate + H2O <=> Precursor Z + Diphosphate (R11372, EC 4.6.1.17). Catalysed by cyclic pyranopterin monophosphate synthase: moaC (X265_20620).
3) Precursor Z => Molybdopterin. Precursor Z + 2 Thiocarboxy-[sulfur-carrier protein] <=> Molybdopterin + 2 Sulfur-carrier protein (R09395, EC 2.8.1.12). Catalysed by molybdopterin synthase catalytic subunit: X265_31690.
4) Molybdopterin => Adenylated molybdopterin. ATP + Molybdopterin <=> Diphosphate + Adenylated molybdopterin (R09726, EC 2.7.7.75). Catalysed by molybdopterin adenylyltransferase: moaB (X265_28495).
5) Adenylated molybdopterin => Molybdoenzyme molybdenum cofactor. Adenylated molybdopterin + Molybdate <=> Molybdoenzyme molybdenum cofactor + AMP + H2O (R09735, EC 2.10.1.1). Catalysed by molybdopterin molybdotransferase: X265_20655, X265_29620, X265_29645, X265_29650.

Adenine ribonucleotide biosynthesis, IMP => ADP,ATP (module M00049, complete in this genome)
1) IMP => N6-(1,2-Dicarboxyethyl)-AMP. GTP + IMP + L-Aspartate <=> GDP + Orthophosphate + N6-(1,2-Dicarboxyethyl)-AMP (R01135, EC 6.3.4.4). Catalysed by adenylosuccinate synthase: X265_07895.
2) N6-(1,2-Dicarboxyethyl)-AMP => AMP. N6-(1,2-Dicarboxyethyl)-AMP <=> Fumarate + AMP (R01083, EC 4.3.2.2). Catalysed by adenylosuccinate lyase: X265_15005.
3) AMP => ADP. ATP + AMP <=> 2 ADP (R00127, EC 2.7.4.3). Catalysed by adenylate kinase: X265_22730.
4) ADP => ATP. ATP + NDP <=> ADP + Nucleoside triphosphate (R00331, EC 2.7.4.6). Catalysed by nucleoside-diphosphate kinase: X265_17145.

Lipoic acid biosynthesis, plants and bacteria, octanoyl-ACP => dihydrolipoyl-E2/H (module M00881, complete in this genome)
1) Octanoyl-[acp] => [Lipoyl-carrier protein E2]-N6-octanoyl-L-lysine. Octanoyl-[acp] + Lipoyl-carrier protein E2 <=> [Lipoyl-carrier protein E2]-N6-octanoyl-L-lysine + Acyl-carrier protein (R12427, EC 2.3.1.181). Catalysed by lipoyl(octanoyl) transferase: X265_22185.
2) [Lipoyl-carrier protein E2]-N6-octanoyl-L-lysine => Enzyme N6-(dihydrolipoyl)lysine. [Lipoyl-carrier protein E2]-N6-octanoyl-L-lysine + [Fe-S] cluster scaffold protein carrying a [4Fe-4S]2+ cluster + 2 S-Adenosyl-L-methionine + 2 Reduced [2Fe-2S] ferredoxin + 8 H+ <=> Enzyme N6-(dihydrolipoyl)lysine + [Fe-S] cluster scaffold protein + 2 Hydrogen sulfide + 4 Fe2+ + 2 L-Methionine + 2 5'-Deoxyadenosine + 2 Oxidized [2Fe-2S] ferredoxin (R12423, EC 2.8.1.8). Catalysed by lipoyl synthase: lipA (X265_19080).
3) From the substrate of step 1: Octanoyl-[acp] => [Glycine cleavage system H]-N6-octanoyl-L-lysine. Octanoyl-[acp] + Glycine cleavage system H <=> [Glycine cleavage system H]-N6-octanoyl-L-lysine + Acyl-carrier protein (R12428, EC 2.3.1.181). Catalysed by lipoyl(octanoyl) transferase: X265_22185.
4) [Glycine cleavage system H]-N6-octanoyl-L-lysine => Dihydrolipoylprotein. [Glycine cleavage system H]-N6-octanoyl-L-lysine + [Fe-S] cluster scaffold protein carrying a [4Fe-4S]2+ cluster + 2 S-Adenosyl-L-methionine + 2 Reduced [2Fe-2S] ferredoxin + 8 H+ <=> Dihydrolipoylprotein + [Fe-S] cluster scaffold protein + 2 Hydrogen sulfide + 4 Fe2+ + 2 L-Methionine + 2 5'-Deoxyadenosine + 2 Oxidized [2Fe-2S] ferredoxin (R12424, EC 2.8.1.8). Catalysed by lipoyl synthase: lipA.

Glutathione biosynthesis, glutamate => glutathione (module M00118, complete in this genome)
1) L-Glutamate => gamma-L-Glutamyl-L-cysteine. ATP + L-Glutamate + L-Cysteine <=> ADP + Orthophosphate + gamma-L-Glutamyl-L-cysteine (R00894, EC 6.3.2.2). Catalysed by glutamate---cysteine ligase: X265_34070.
2) gamma-L-Glutamyl-L-cysteine => Glutathione. ATP + gamma-L-Glutamyl-L-cysteine + Glycine <=> ADP + Orthophosphate + Glutathione (R00497, EC 6.3.2.3). Catalysed by glutathione synthase: X265_00875.

Cobalamin biosynthesis, anaerobic, uroporphyrinogen III => sirohydrochlorin => cobyrinate a,c-diamide (module M00924, partly present)
1) Uroporphyrinogen III => Precorrin 2. Reaction R03194 (cobA), as in step 1 of module M00925.
2) Precorrin 2 => Sirohydrochlorin. Precorrin 2 + NAD+ <=> Sirohydrochlorin + NADH + H+ (R03947, EC 1.3.1.76). Catalysed by uroporphyrin-III C-methyltransferase / precorrin-2 dehydrogenase / sirohydrochlorin ferrochelatase: cobA.
3) Sirohydrochlorin => Cobalt-sirohydrochlorin. Reaction R05807. No gene is listed for this step.
4) Cobalt-sirohydrochlorin => Cobalt-factor III. Cobalt-sirohydrochlorin + S-Adenosyl-L-methionine <=> Cobalt-factor III + S-Adenosyl-L-homocysteine (R05808, EC 2.1.1.151). Catalysed by precorrin-2/cobalt-factor-2 C20-methyltransferase: X265_24790.
5) Cobalt-factor III => Cobalt-precorrin 4. S-Adenosyl-L-methionine + Cobalt-factor III + Reduced acceptor <=> S-Adenosyl-L-homocysteine + Cobalt-precorrin 4 + Acceptor (R11580, EC 2.1.1.272). Catalysed by precorrin-3B C17-methyltransferase / cobalt-factor III methyltransferase: cobJ.
6) Cobalt-precorrin 4 => Cobalt-precorrin 5A. Cobalt-precorrin 4 + S-Adenosyl-L-methionine <=> Cobalt-precorrin 5A + S-Adenosyl-L-homocysteine (R05810, EC 2.1.1.271). Catalysed by precorrin-4/cobalt-precorrin-4 C11-methyltransferase: cobM.
7) Cobalt-precorrin 5A => Cobalt-precorrin 5B. Cobalt-precorrin 5A + H2O <=> Cobalt-precorrin 5B + Acetaldehyde (R07772, EC 3.7.1.12). Catalysed by cobalt-precorrin 5A hydrolase: X265_24770.
8) Cobalt-precorrin 5B => Cobalt-precorrin 6. Reaction R07773. No gene is listed for this step.
9) Cobalt-precorrin 6 => Cobalt-dihydro-precorrin 6. Cobalt-precorrin 6 + NADH + H+ <=> Cobalt-dihydro-precorrin 6 + NAD+ (R05812, EC 1.3.1.106). Catalysed by precorrin-6A/cobalt-precorrin-6A reductase: X265_24780.
10) Cobalt-dihydro-precorrin 6 => Cobalt-precorrin 7. Cobalt-dihydro-precorrin 6 + S-Adenosyl-L-methionine <=> Cobalt-precorrin 7 + S-Adenosyl-L-homocysteine + CO2 (R07774, EC 2.1.1.196). Catalysed by precorrin-6B C5,15-methyltransferase / cobalt-precorrin-6B C5,C15-methyltransferase: X265_24775.
11) Cobalt-precorrin 7 => Cobalt-precorrin 8. Cobalt-precorrin 7 + S-Adenosyl-L-methionine <=> Cobalt-precorrin 8 + S-Adenosyl-L-homocysteine (R07775, EC 2.1.1.289). Catalysed by precorrin-6B C5,15-methyltransferase / cobalt-precorrin-6B C5,C15-methyltransferase: X265_24775.
12) Cobalt-precorrin 8 <=> Cobyrinate (R05814, EC 5.4.99.60). Catalysed by precorrin-8X/cobalt-precorrin-8 methylmutase: X265_24795.
13) Cobyrinate => Cob(II)yrinate a,c diamide. Cobyrinate + 2 L-Glutamine + 2 ATP + 2 H2O <=> Cob(II)yrinate a,c diamide + 2 L-Glutamate + 2 ADP + 2 Orthophosphate (R05815, EC 6.3.5.11). Catalysed by cobyrinic acid a,c-diamide synthase: X265_24760.

Heme biosynthesis, plants and bacteria, glutamate => heme (module M00121, partly present)
1) L-Glutamate => L-Glutamyl-tRNA(Glu). tRNA(Glu) + L-Glutamate + ATP <=> L-Glutamyl-tRNA(Glu) + Diphosphate + AMP (R05578, EC 6.1.1.17). Catalysed by glutamyl-tRNA synthetase: X265_20695.
2) L-Glutamyl-tRNA(Glu) => (S)-4-Amino-5-oxopentanoate. Reaction R04109. No gene is listed for this step.
3) (S)-4-Amino-5-oxopentanoate => 5-Aminolevulinate. 5-Aminolevulinate <=> (S)-4-Amino-5-oxopentanoate (R02272, EC 5.4.3.8). Catalysed by glutamate-1-semialdehyde 2,1-aminomutase: X265_10050, X265_13810.
4) 5-Aminolevulinate => Porphobilinogen. 2 5-Aminolevulinate <=> Porphobilinogen + 2 H2O (R00036, EC 4.2.1.24). Catalysed by porphobilinogen synthase: X265_21565.
5) Porphobilinogen => Hydroxymethylbilane. 4 Porphobilinogen + H2O <=> Hydroxymethylbilane + 4 Ammonia (R00084, EC 2.5.1.61). Catalysed by hydroxymethylbilane synthase: X265_29200.
6) Hydroxymethylbilane => Uroporphyrinogen III. Hydroxymethylbilane <=> Uroporphyrinogen III + H2O (R03165, EC 4.2.1.75). Catalysed by uroporphyrinogen-III synthase: X265_01425, X265_13895.
7) Uroporphyrinogen III => Coproporphyrinogen III. Uroporphyrinogen III <=> Coproporphyrinogen III + 4 CO2 (R03197, EC 4.1.1.37). Catalysed by uroporphyrinogen decarboxylase: X265_29155.
8) Coproporphyrinogen III => Protoporphyrinogen IX. Coproporphyrinogen III + Oxygen <=> Protoporphyrinogen IX + 2 CO2 + 2 H2O (R03220, EC 1.3.3.3). Catalysed by coproporphyrinogen III oxidase: X265_28655. Alternatively: Coproporphyrinogen III + 2 S-Adenosyl-L-methionine <=> Protoporphyrinogen IX + 2 CO2 + 2 L-Methionine + 2 5'-Deoxyadenosine (R06895, EC 1.3.98.3). Catalysed by oxygen-independent coproporphyrinogen III oxidase: hemN (X265_07795).
9) Protoporphyrinogen IX => Protoporphyrin. Protoporphyrinogen IX + 3 Acceptor <=> Protoporphyrin + 3 Reduced acceptor (R12605, EC 1.3.99.-). Catalysed by protoporphyrinogen IX oxidase: hemJ (X265_01065).
10) Protoporphyrin => Heme. Protoporphyrin + Fe2+ <=> Heme + 2 H+ (R00310, EC 4.98.1.1). Catalysed by protoporphyrin/coproporphyrin ferrochelatase: X265_32560.

Riboflavin biosynthesis, plants and bacteria, GTP => riboflavin/FMN/FAD (module M00125, partly present)
1) GTP => 2,5-Diamino-6-(5-phospho-D-ribosylamino)pyrimidin-4(3H)-one. GTP + 4 H2O <=> Formate + 2,5-Diamino-6-(5-phospho-D-ribosylamino)pyrimidin-4(3H)-one + 2 Orthophosphate (R00425, EC 3.5.4.25). Catalysed by 3,4-dihydroxy 2-butanone 4-phosphate synthase / GTP cyclohydrolase II: ribB (X265_13385), ribB (X265_27855).
2) 2,5-Diamino-6-(5-phospho-D-ribosylamino)pyrimidin-4(3H)-one => 5-Amino-6-(5'-phosphoribosylamino)uracil. 2,5-Diamino-6-(5-phospho-D-ribosylamino)pyrimidin-4(3H)-one + H2O <=> 5-Amino-6-(5'-phosphoribosylamino)uracil + Ammonia (R03459, EC 3.5.4.26). Catalysed by diaminohydroxyphosphoribosylaminopyrimidine deaminase / 5-amino-6-(5-phosphoribosylamino)uracil reductase: ribD (X265_21530).
3) 5-Amino-6-(5'-phosphoribosylamino)uracil => 5-Amino-6-(5'-phospho-D-ribitylamino)uracil. 5-Amino-6-(5'-phospho-D-ribitylamino)uracil + NADP+ <=> 5-Amino-6-(5'-phosphoribosylamino)uracil + NADPH + H+ (R03458, EC 1.1.1.193). Catalysed by diaminohydroxyphosphoribosylaminopyrimidine deaminase / 5-amino-6-(5-phosphoribosylamino)uracil reductase: ribD.
4) 5-Amino-6-(5'-phospho-D-ribitylamino)uracil => 5-Amino-6-(1-D-ribitylamino)uracil. Reaction R07280. No gene is listed for this step.
5) New starting compound: D-Ribulose 5-phosphate => L-3,4-Dihydroxybutan-2-one 4-phosphate. D-Ribulose 5-phosphate <=> L-3,4-Dihydroxybutan-2-one 4-phosphate + Formate (R07281, EC 4.1.99.12). Catalysed by 3,4-dihydroxy 2-butanone 4-phosphate synthase / GTP cyclohydrolase II: ribB.
6) 5-Amino-6-(1-D-ribitylamino)uracil + L-3,4-Dihydroxybutan-2-one 4-phosphate => 6,7-Dimethyl-8-(D-ribityl)lumazine. 5-Amino-6-(1-D-ribitylamino)uracil + L-3,4-Dihydroxybutan-2-one 4-phosphate <=> 6,7-Dimethyl-8-(D-ribityl)lumazine + 2 H2O + Orthophosphate (R04457, EC 2.5.1.78). Catalysed by 6,7-dimethyl-8-ribityllumazine synthase: X265_21520, X265_31585.
7) 6,7-Dimethyl-8-(D-ribityl)lumazine => Riboflavin. 2 6,7-Dimethyl-8-(D-ribityl)lumazine <=> Riboflavin + 5-Amino-6-(1-D-ribitylamino)uracil (R00066, EC 2.5.1.9). Catalysed by riboflavin synthase: X265_21525.
8) Riboflavin => FMN. ATP + Riboflavin <=> ADP + FMN (R00549, EC 2.7.1.26). Catalysed by riboflavin kinase / FMN adenylyltransferase: X265_31725.
